Terpenoid backbone biosynthesis in Hoylesella enoeca
Subsystem of 76123.5 (emmamglass/PATHGENN), a genome-scale metabolic model of Hoylesella enoeca. It holds 11 reactions and 9 genes.
The model file names no subsystems; reactions are grouped by the subsystem or pathway that their identifiers have in BiGG, VMH, KEGG or MetaCyc, so a group may be only a fragment of its pathway.
Gene identifiers with a prefix, such as peo:AS203_06610, appear to be sequence matches in KEGG and can belong to other species.

reaction | equation | compartment | EC | gene rule | PMID
rxn27525_c: Cdp-Me Kinase | 4--cytidine5-diphospho-2-C-methyl-D-erythritol + ATP <=> 2-phospho-4--cytidine5-diphospho-2-C-methyl-D-erythritol + ADP + H+ | cytosol | 2.7.1.148 | peo:AS203_06610 | -
rxn19646_c: 1-Deoxy-D-xylulose-5-phosphate isomeroreductase | 2-C-methyl-D-erythritol4-phosphate + NADP <=> 1-deoxy-D-xylulose5-phosphate + NADPH + H+ | cytosol | 1.1.1.267 | peo:AS203_10560 | -
rxn32619_c: (E)-4-hydroxy-3-methylbut-2-en-1-yl-diphosphate:oxidized ferredoxin | 2-C-methyl-D-erythritol2-4-cyclodiphosphate + 2 H+ + 2 Reducedferredoxin <=> H2O + 1-Hydroxy-2-methyl-2-butenyl 4-diphosphate + 2 Oxidizedferredoxin | cytosol | 1.17.7.1 | peo:AS203_10995 | -
rxn26481_c: (E)-4-hydroxy-3-methylbut-2-en-1-yl diphosphate reductase | 1-Hydroxy-2-methyl-2-butenyl 4-diphosphate + NADH + H+ => DMAPP + H2O + NAD | cytosol | 1.17.1.2 | pdt:Prede_1540 or piv:NCTC13079_00754 | -
rxn38135_c: (2E,6E)-farnesyl diphosphate synthetase | Isopentenyldiphosphate + DMAPP => PPi + H+ + Geranyldiphosphate | cytosol | 2.5.1.1 | peo:AS203_09385 | -
rxn38104_c: (2E,6E)-farnesyl diphosphate synthase | Geranyldiphosphate + Isopentenyldiphosphate => PPi + H+ + Farnesyldiphosphate | cytosol | 2.5.1.10 | peo:AS203_09385 | -
rxn09037_c: (2E,6E)-Farnesyl-Diphosphate:Isopentenyl-Diphosphate Farnesyltranstransferase (Adding 5 Isopentenyl Units) | Farnesyldiphosphate + 5 Isopentenyldiphosphate => 5 PPi + 5 H+ + Farnesylfarnesylgeraniol | cytosol | 2.5.1.90 | peo:AS203_11835 | -
rxn38099_c: Trans,Trans-Farnesyl-Diphosphate:Isopentenyl-Diphosphate Farnesyltranstransferase | Isopentenyldiphosphate + Farnesyldiphosphate => Geranylgeranyl diphosphate + PPi + H+ | cytosol | 2.5.1.29 | peo:AS203_09385 | -
rxn19956_c: (E)-4-hydroxy-3-methylbut-2-en-1-yl diphosphate reductase | NADPH + H+ + 1-Hydroxy-2-methyl-2-butenyl 4-diphosphate => Isopentenyldiphosphate + H2O + NADP | cytosol | 1.17.1.2 | pdt:Prede_1540 or piv:NCTC13079_00754 | -
rxn32376_c: Di-Trans,Poly-Cis-Decaprenyl-Diphosphate:Isopentenyl-Diphosphate | trans,trans,cis-Geranylgeranyl diphosphate + 7 Isopentenyldiphosphate => 7 PPi + 7 H+ + Bactoprenyl diphosphate | cytosol | 2.5.1.31 | peo:AS203_00280 | -
rxn28646_c: 2-C-methyl-D-erythritol 2,4-cyclodiphosphate synthase | CMP + 2-C-methyl-D-erythritol2-4-cyclodiphosphate => 2-phospho-4--cytidine5-diphospho-2-C-methyl-D-erythritol | cytosol | 4.6.1.12 | peo:AS203_11350 | -